Pathway: Glycerophospholipid metabolism - Salmonella enterica subsp. enterica serovar Typhi Ty21a
KEGG pathway sent00564
Organism: Salmonella enterica subsp. enterica serovar Typhi Ty21a (Prokaryotes > Bacteria > Enterobacteria > Salmonella)
Derived from the reference map by orthology, which does not show that the pathway is active here.
Class: Metabolism > Lipid metabolism

## Phosphatidylethanolamine (PE) biosynthesis, PA => PS => PE (module M00093, complete in this genome)
1) Phosphatidate => CDP-diacylglycerol. CTP + Phosphatidate <=> Diphosphate + CDP-diacylglycerol (R01799, EC 2.7.7.41). Catalysed by phosphatidate cytidylyltransferase: cdsA (TY21A_01145).
2) CDP-diacylglycerol => Phosphatidylserine. CDP-diacylglycerol + L-Serine <=> CMP + Phosphatidylserine (R01800, EC 2.7.8.8). Catalysed by CDP-diacylglycerol---serine O-phosphatidyltransferase: pssA (TY21A_01310).
3) Phosphatidylserine => Phosphatidylethanolamine. Phosphatidylserine <=> Phosphatidylethanolamine + CO2 (R02055, EC 4.1.1.65). Catalysed by phosphatidylserine decarboxylase: psd (TY21A_22400).

## Further reactions
* 1,2-Diacyl-sn-glycerol => Phosphatidate. ATP + 1,2-Diacyl-sn-glycerol <=> ADP + Phosphatidate (R02240, EC 2.7.1.107). Catalysed by diacylglycerol kinase (ATP): TY21A_21055.
* Phosphatidylcholine => 1-Acyl-sn-glycero-3-phosphocholine. Phosphatidylcholine + H2O <=> 1-Acyl-sn-glycero-3-phosphocholine + Fatty acid (R01315, EC 3.1.1.4). Catalysed by phospholipase A1/A2: TY21A_16930.
* Phosphatidylcholine => 2-Acyl-sn-glycero-3-phosphocholine. Phosphatidylcholine + H2O <=> 2-Acyl-sn-glycero-3-phosphocholine + Fatty acid (R01316, EC 3.1.1.32). Catalysed by phospholipase A1/A2: TY21A_16930.
* sn-Glycero-3-phosphocholine => sn-Glycerol 3-phosphate + Choline. sn-Glycero-3-phosphocholine + H2O <=> Choline + sn-Glycerol 3-phosphate (R01030, EC 3.1.4.46). Catalysed by glycerophosphoryl diester phosphodiesterase: glpQ (TY21A_02955), ugpQ (TY21A_20180).
* sn-Glycerol 3-phosphate <=> Glycerone phosphate. sn-Glycerol 3-phosphate + NAD+ <=> Glycerone phosphate + NADH + H+ (R00842, EC 1.1.1.94). Catalysed by glycerol-3-phosphate dehydrogenase (NAD(P)+): gpsA (TY21A_19400).
* 1-Acyl-sn-glycerol 3-phosphate => Phosphatidate. Phosphatidate + CoA <=> 1-Acyl-sn-glycerol 3-phosphate + Acyl-CoA (R02241, EC 2.3.1.51). Catalysed by 1-acyl-sn-glycerol-3-phosphate acyltransferase: TY21A_15655.
* sn-Glycerol 3-phosphate <=> Glycerone phosphate. sn-Glycerol 3-phosphate + NADP+ <=> Glycerone phosphate + NADPH + H+ (R00844, EC 1.1.1.94). Catalysed by glycerol-3-phosphate dehydrogenase (NAD(P)+): gpsA.
* sn-Glycerol 3-phosphate <=> Glycerone phosphate. sn-Glycerol 3-phosphate + FAD <=> Glycerone phosphate + FADH2 (R00848, EC 1.1.5.3). Catalysed by glycerol-3-phosphate dehydrogenase: glpA (TY21A_02945), glpD (TY21A_20280); glycerol-3-phosphate dehydrogenase subunit B: TY21A_02940; glycerol-3-phosphate dehydrogenase subunit C: glpC (TY21A_02935).
* sn-Glycerol 3-phosphate => 1-Acyl-sn-glycerol 3-phosphate. sn-Glycerol 3-phosphate + Acyl-CoA <=> 1-Acyl-sn-glycerol 3-phosphate + CoA (R00851, EC 2.3.1.15). Catalysed by glycerol-3-phosphate O-acyltransferase: TY21A_21050.
* sn-Glycerol 3-phosphate => 1-Acyl-sn-glycerol 3-phosphate. Acyl phosphate + sn-Glycerol 3-phosphate <=> 1-Acyl-sn-glycerol 3-phosphate + Orthophosphate (R12241, EC 2.3.1.275). Catalysed by acyl phosphate:glycerol-3-phosphate acyltransferase: TY21A_15830.
* Phosphatidylserine => 2-Acyl-sn-glycero-3-phosphoserine. Phosphatidylserine + H2O <=> 2-Acyl-sn-glycero-3-phosphoserine + Fatty acid (R04034, EC 3.1.1.32). Catalysed by phospholipase A1/A2: TY21A_16930.
* Ethanolamine <=> Acetaldehyde. Ethanolamine <=> Acetaldehyde + Ammonia (R00749, EC 4.3.1.7). Catalysed by ethanolamine ammonia-lyase large subunit: TY21A_02060; ethanolamine ammonia-lyase small subunit: TY21A_02065; ethanolamine utilization protein EutA: eutA (TY21A_02055).
* Phosphatidylethanolamine => 1-Acyl-sn-glycero-3-phosphoethanolamine. Phosphatidylethanolamine + H2O <=> 1-Acyl-sn-glycero-3-phosphoethanolamine + Fatty acid (R02053, EC 3.1.1.4). Catalysed by phospholipase A1/A2: TY21A_16930.
* sn-Glycero-3-phosphoethanolamine => Ethanolamine + sn-Glycerol 3-phosphate. sn-Glycero-3-phosphoethanolamine + H2O <=> Ethanolamine + sn-Glycerol 3-phosphate (R01470, EC 3.1.4.46). Catalysed by glycerophosphoryl diester phosphodiesterase: glpQ, ugpQ.
* Phosphatidylethanolamine => 2-Acyl-sn-glycero-3-phosphoethanolamine. Phosphatidylethanolamine + H2O <=> 2-Acyl-sn-glycero-3-phosphoethanolamine + Fatty acid (R02054, EC 3.1.1.32). Catalysed by phospholipase A1/A2: TY21A_16930.
* 2-Acyl-sn-glycero-3-phosphoethanolamine => Phosphatidylethanolamine. Acyl-[acyl-carrier protein] + 2-Acyl-sn-glycero-3-phosphoethanolamine <=> Acyl-carrier protein + Phosphatidylethanolamine (R04864, EC 2.3.1.40). Catalysed by acyl-[acyl-carrier-protein]-phospholipid O-acyltransferase / long-chain-fatty-acid--[acyl-carrier-protein] ligase: TY21A_14755.
* CDP-diacylglycerol => Phosphatidate. CDP-diacylglycerol + H2O <=> CMP + Phosphatidate (R01797, EC 3.6.1.26). Catalysed by CDP-diacylglycerol pyrophosphatase: TY21A_17960.
* CDP-diacylglycerol => Phosphatidylglycerophosphate. CDP-diacylglycerol + sn-Glycerol 3-phosphate <=> CMP + Phosphatidylglycerophosphate (R01801, EC 2.7.8.5). Catalysed by CDP-diacylglycerol---glycerol-3-phosphate 3-phosphatidyltransferase: TY21A_04780.
* Phosphatidylglycerophosphate => Phosphatidylglycerol. Phosphatidylglycerophosphate + H2O <=> Phosphatidylglycerol + Orthophosphate (R02029, EC 3.1.3.27). Catalysed by phosphatidylglycerophosphatase A: TY21A_12395; phosphatidylglycerophosphatase B: TY21A_08230; phosphatidylglycerophosphatase C: TY21A_01460.
* Phosphatidylglycerol => Cardiolipin. 2 Phosphatidylglycerol <=> Cardiolipin + Glycerol (R07390, EC 2.7.8.-). Catalysed by cardiolipin synthase A/B: cls (TY21A_08385), TY21A_10550.
* Phosphatidylglycerol => Cardiolipin. Phosphatidylglycerol + Phosphatidylethanolamine <=> Cardiolipin + Ethanolamine (R11062, EC 2.7.8.-). Catalysed by cardiolipin synthase C: TY21A_09005.

## Other genes on the map
* TY21A_16910: lysophospholipase L2 [K01048; EC 3.1.1.5]

## Modules complete in this genome
* Phosphatidylethanolamine (PE) biosynthesis, PA => PS => PE (M00093)
